One subsystem of Lactobacillus acidophilus CIP 76.13 (Tjmoutinho/Lactobacillus), a genome-scale metabolic model of Lactobacillus acidophilus DSM 20079 = JCM 1132 = NBRC 13951 = CIP 76.13: 10 reactions and 7 genes.
The model file names no subsystems; reactions are grouped by the subsystem or pathway that their identifiers have in BiGG, VMH, KEGG or MetaCyc, so a group may be only a fragment of its pathway.

1. 5,10-methylenetetrahydrofolate:NADP+ oxidoreductase, EC 1.5.1.5
   NADP + 5-10-Methylenetetrahydrofolate <-> NADPH + 5-10-Methenyltetrahydrofolate  (cytosol)
   Genes: 1226675_._3_._peg_._1596 and 1226675_._3_._peg_._1596

2. 5,10-Methenyltetrahydrofolate 5-hydrolase(decyclizing), EC 3.5.4.9
   H2O + 5-10-Methenyltetrahydrofolate <-> H+ + 10-Formyltetrahydrofolate  (cytosol)
   Genes: (1226675_._3_._peg_._1426 or 1226675_._3_._peg_._1817) or (1226675_._3_._peg_._1596 and 1226675_._3_._peg_._1596)

3. Formate:tetrahydrofolate ligase (ADP-forming), EC 6.3.4.3
   ATP + Formate + Tetrahydrofolate <-> ADP + Phosphate + 10-Formyltetrahydrofolate  (cytosol)
   Genes: 1226675_._3_._peg_._1426 or 1226675_._3_._peg_._1817

4. rxn03005, EC 2.1.2.2
   2 H+ + Tetrahydrofolate + N-Formyl-GAR <-> H2O + 5-10-Methenyltetrahydrofolate + GAR  (cytosol)
   Genes: 1226675_._3_._peg_._1808

5. S-Aminomethyldihydrolipoylprotein:(6S)-tetrahydrofolate aminomethyltransferase (ammonia-forming), EC 2.1.2.10
   H2O + 5-10-Methenyltetrahydrofolate <-> H+ + 5-Formyltetrahydrofolate  (cytosol)
   Genes: 1226675_._3_._peg_._1808

6. 5-Formyltetrahydrofolate:L-glutamate N-formiminotransferase, EC 2.1.2.5
   L-Glutamate + 5-Formyltetrahydrofolate <-> H+ + Tetrahydrofolate + N-Formyl-L-glutamate  (cytosol)
   Genes: 1226675_._3_._peg_._1586

7. 5,6,7,8-Tetrahydrofolate:NADP+ oxidoreductase, EC 1.5.1.3
   NADP + Tetrahydrofolate <-> NADPH + H+ + Dihydrofolate  (cytosol)
   Genes: 1226675_._3_._peg_._1178

8. Dihydrofolate:NADP+ oxidoreductase, EC 1.5.1.3
   NADP + Dihydrofolate <-> NADPH + H+ + Folate  (cytosol)
   Genes: 1226675_._3_._peg_._1178

9. 5-Formyltetrahydrofolate cyclo-ligase (ADP-forming), EC 6.3.3.2
   ATP + 5-Formyltetrahydrofolate -> ADP + Phosphate + 5-10-Methenyltetrahydrofolate  (cytosol)
   Genes: 1226675_._3_._peg_._1765

10. 5-methyltetrahydrofolate:NAD+ oxidoreductase, EC 1.5.1.20
   NADH + H+ + 5-10-Methylenetetrahydrofolate -> NAD + 5-Methyltetrahydrofolate  (cytosol)

Subsystem: One carbon pool by folate